# Carbapenem biosynthesis - Brucella abortus S19
KEGG pathway bmc00332
Organism: Brucella abortus S19 (Prokaryotes > Bacteria > Alphaproteobacteria > Brucella)
The steps and any description are KEGG's general ones. This genome's genes are matched to them by orthology.
Class: Metabolism > Biosynthesis of other secondary metabolites

Carbapenems are broad-spectrum beta-lactam antibiotics, which are often considered as the antibiotics of last resort. A naturally occurring carbapenem, thienamycin, was first discovered in Streptomyces cattleya. This diagram shows how a simple carbapenem, carbapenem-3-carboxylate, is synthesized from malonyl-CoA and pyrroline-5-carboxylate. For structurally complex carbapenems, such as thienamycin, olivanic acid, epi-thienamycin and carbapenems of the OA-6129 group, uncertainty remains about the mechanism and timing for the inversion of the C-5 carbapenam bridgehead, the desaturation of the C-2/C-3 bond and the attachment of the C-2 and C-6 side chains.

Reactions:
* L-Glutamate => L-Glutamyl 5-phosphate. ATP + L-Glutamate <=> ADP + L-Glutamyl 5-phosphate (R00239, EC 2.7.2.11). Catalysed by glutamate 5-kinase: BAbS19_I17320.
* L-Glutamyl 5-phosphate => L-Glutamate 5-semialdehyde. L-Glutamate 5-semialdehyde + Orthophosphate + NADP+ <=> L-Glutamyl 5-phosphate + NADPH + H+ (R03313, EC 1.2.1.41). Catalysed by glutamate-5-semialdehyde dehydrogenase: BAbS19_I17310.
